449673.7 (emmamglass/ProbioticsAndWomensHealth): Glycerolipid metabolism
Organism: Bacteroides stercoris ATCC 43183
6 reactions and 11 genes.
The model file names no subsystems; reactions are grouped by the subsystem or pathway that their identifiers have in BiGG, VMH, KEGG or MetaCyc, so a group may be only a fragment of its pathway.
The model names genes by KEGG entries, such as psuu:Psuf_090640. These are probably homologs, not this organism's own genes.

1. Acyl-Coa:1,2-Diacyl-Sn-Glycerol O-Acyltransferase (rxn06145_c), EC 2.3.1.20
   Triglyceride + CoA <-> Acyl-CoA + 1,2-Diacyl-sn-glycerol  (cytosol)
   Genes: psuu:Psuf_090640

2. ATP:1,2-diacylglycerol 3-phosphotransferase (rxn06139_c), EC 2.7.1.107
   1,2-Diacyl-sn-glycerol + ATP <-> ADP + H+ + 1,2-diacyl-sn-glycerol 3-phosphate  (cytosol)
   Genes: bun:Bun01g_28510 or bun:Bun01g_27930 or bun:Bun01g_17650

3. UDPglucose:1,2-diacylglycerol 3-D-glucosyltransferase (rxn06219_c), EC 2.4.1.157, 2.4.1.336
   UDP-glucose + 1,2-Diacyl-sn-glycerol <-> Glcbeta1->3acyl2Gro + UDP  (cytosol)
   Genes: len:LEP3755_30910 or sli:Slin_3861

4. Phosphatidylglycerol:Membrane-Derived-Oligosaccharide-D-Glucose Glycerophosphotransferase (rxn06850_c), EC 2.7.8.20
   Diglucosyl-diacylglycerol + Phosphatidylglycerol <-> Glycerophosphoglycoglycerolipid + 1,2-Diacyl-sn-glycerol  (cytosol)
   Genes: metl:U737_18120

5. Sn-Glycerol-3-Phosphate Phosphohydrolase (rxn00610_c), EC 3.1.3.21
   Glycerol-3-phosphate + H2O -> Glycerol + Phosphate  (cytosol)
   Genes: jte:ASJ30_01335

6. Digalactosyl-diacylglycerol galactohydrolase (rxn15469_c), EC 3.2.1.22
   2,3-Di-O-acyl-1-O-(6-O-alpha-D-galactosyl-beta-D-galactosyl)-D- glycerol + H2O <-> MGDG + alpha-D-Galactose  (cytosol)
   Genes: bvs:BARVI_10620 or bcel:BcellWH2_01331 or rdp:RD2015_1133